iMK_draft06 (jdtibochab/sensitivityAnalysis): Nucleotide metabolism: Pyrimidine metabolism
Organism: an organism or community that the file does not name
35 reactions and 42 genes.
The model file names no subsystems; reactions are grouped by the subsystem or pathway that their identifiers have in BiGG, VMH, KEGG or MetaCyc, so a group may be only a fragment of its pathway.

1. Thioredoxin reductase (NADPH) (TRDR), EC 1.6.4.5, 1.8.1.9
   H+ + Nicotinamide adenine dinucleotide phosphate - reduced + Oxidized thioredoxin => Nicotinamide adenine dinucleotide phosphate + Reduced thioredoxin  (cytosol)
   Genes: CylT002414-RA
   Note: Reaction included by getModelFromHomology

2. Dihydroorotase (DHORTS), EC 3.5.2.3
   (S)-Dihydroorotate + H2O <=> H+ + N-Carbamoyl-L-aspartate  (cytosol)
   Genes: CylT006625-RA or CylT007723-RA
   Note: Reaction included by getModelFromHomology

3. Deoxyuridine phosphorylase (DURIPP), EC 2.4.2.1, 2.4.2.2, 2.4.2.3, 2.4.2.4
   2-Deoxy-D-ribose 1-phosphate + Uracil <=> Deoxyuridine + Phosphate  (cytosol)
   Genes: CylT002581-RA
   Note: Reaction included by getModelFromHomology

4. Thymidine phosphorylase (TMDPP), EC 2.4.2.2, 2.4.2.4
   2-Deoxy-D-ribose 1-phosphate + Thymine C5H6N2O2 <=> Phosphate + Thymidine C10H14N2O5  (cytosol)
   Genes: CylT027821-RA or CylT029381-RA
   Note: Reaction included by getModelFromHomology

5. Fumarate dependent DHORD (DHORDfum), EC 1.3.98.1
   (S)-Dihydroorotate + Fumarate <=> Orotate C5H3N2O4 + Succinate  (cytosol)
   Genes: CylT020491-RA
   Note: Reaction included by getModelFromHomology

6. Orotate phosphoribosyltransferase (ORPT), EC 2.4.2.10
   5-Phospho-alpha-D-ribose 1-diphosphate + Orotate C5H3N2O4 <=> Diphosphate + Orotidine 5'-phosphate  (cytosol)
   Genes: CylT003483-RA
   Note: Reaction included by getModelFromHomology

7. Orotidine-5'-phosphate decarboxylase (OMPDC), EC 4.1.1.23
   CO2 + UMP C9H11N2O9P <=> H+ + Orotidine 5'-phosphate  (cytosol)
   Genes: CylT003483-RA
   Note: Reaction included by getModelFromHomology

8. Cytosine 5 methyltransferase (CYTOM), EC 2.1.1.37
   5-Methylcytosine + H+ + S-Adenosyl-L-homocysteine <=> Cytosine + S-Adenosyl-L-methionine  (cytosol)
   Genes: CylT005590-RA or CylT015133-RA
   Note: Reaction included by getModelFromHomology

9. YUMP synthetase (YUMPS_EXP_2)
   Alpha-D-Ribose 5-phosphate + Uracil <=> H2O + Pseudouridine 5 phosphate C9H11N2O9P  (cytosol)
   Genes: CylT002645-RA
   Note: Reaction included by getModelFromHomology

10. Uracil phosphoribosyltransferase (UPPRT_EXP_2), EC 2.4.2.9
   5-Phospho-alpha-D-ribose 1-diphosphate + Uracil <=> Diphosphate + UMP C9H11N2O9P  (cytosol)
   Genes: CylT023493-RA or CylT025843-RA
   Note: Reaction included by getModelFromHomology

11. 5'-nucleotidase (UMP) (NTD2), EC 3.1.3.5
   H2O + UMP C9H11N2O9P => Phosphate + Uridine  (cytosol)
   Genes: CylT003149-RA
   Note: Reaction included by getModelFromHomology

12. UMP kinase (UMPK), EC 2.7.4.14, 2.7.4.22, 2.7.4.4
   ATP C10H12N5O13P3 + UMP C9H11N2O9P => ADP C10H12N5O10P2 + UDP C9H11N2O12P2  (cytosol)
   Genes: CylT013699-RA

13. Nucleoside diphosphatase  UDP (NDP7), EC 3.6.1.5, 3.6.1.6
   H2O + UDP C9H11N2O12P2 => H+ + Phosphate + UMP C9H11N2O9P  (cytosol)
   Genes: CylT000430-RA or CylT006464-RA
   Note: Reaction included by getModelFromHomology

14. Uracil phosphoribosyltransferase (UPPRT), EC 2.4.2.9
   5-Phospho-alpha-D-ribose 1-diphosphate + Uracil <=> Diphosphate + UMP C9H11N2O9P  (cytosol)
   Genes: CylT010825-RA or CylT023493-RA or CylT025843-RA

15. Nucleoside-diphosphate kinase (ATP:UDP) (NDPK2), EC 2.7.4.6
   ATP C10H12N5O13P3 + UDP C9H11N2O12P2 => ADP C10H12N5O10P2 + UTP C9H11N2O15P3  (cytosol)
   Genes: CylT002234-RA or CylT004545-RA or CylT007589-RA or CylT011031-RA or CylT013659-RA or CylT018575-RA or CylT019465-RA

16. CTP synthase  NH3 (CTPS1), EC 6.3.4.2
   ATP C10H12N5O13P3 + Ammonium + UTP C9H11N2O15P3 => ADP C10H12N5O10P2 + CTP C9H12N3O14P3 + 2 H+ + Phosphate  (cytosol)
   Genes: CylT001512-RA or CylT004222-RA or CylT007496-RA or CylT008721-RA or CylT011148-RA or CylT013695-RA
   Note: Reaction included by getModelFromHomology

17. Nucleoside-triphosphatase (CTP) (NTP5), EC 3.6.1.15, 3.6.1.5
   CTP C9H12N3O14P3 + H2O => CDP C9H12N3O11P2 + H+ + Phosphate  (cytosol)
   Genes: CylT000430-RA or CylT006464-RA
   Note: Reaction included by getModelFromHomology

18. CDP phosphohydrolase (CDPPH), EC 3.6.1.5, 3.6.1.6
   CDP C9H12N3O11P2 + H2O => CMP C9H12N3O8P + H+ + Phosphate  (cytosol)
   Genes: CylT000430-RA or CylT006464-RA
   Note: Reaction included by getModelFromHomology

19. 5'-nucleotidase (CMP) (NTD4), EC 3.1.3.5, 3.1.3.91
   CMP C9H12N3O8P + H2O => Cytidine + Phosphate  (cytosol)
   Genes: CylT003149-RA
   Note: Reaction included by getModelFromHomology

20. Cytidylate kinase (CMP) (CYTK1), EC 2.7.4.14, 2.7.4.25
   ATP C10H12N5O13P3 + CMP C9H12N3O8P => ADP C10H12N5O10P2 + CDP C9H12N3O11P2  (cytosol)
   Genes: CylT006139-RA or CylT013221-RA or CylT019327-RA

21. Nucleoside-diphosphate kinase (ATP:CDP) (NDPK3), EC 2.7.4.6
   ATP C10H12N5O13P3 + CDP C9H12N3O11P2 => ADP C10H12N5O10P2 + CTP C9H12N3O14P3  (cytosol)
   Genes: CylT002234-RA or CylT004545-RA or CylT007589-RA or CylT011031-RA or CylT013659-RA or CylT018575-RA or CylT019465-RA

22. Nucleoside-triphosphatase (UTP) (NTP7), EC 3.6.1.15, 3.6.1.39, 3.6.1.5
   H2O + UTP C9H11N2O15P3 => H+ + Phosphate + UDP C9H11N2O12P2  (cytosol)
   Genes: CylT000430-RA or CylT006464-RA
   Note: Reaction included by getModelFromHomology

23. Aspartate carbamoyltransferase (ASPCT), EC 2.1.3.2
   Carbamoyl phosphate + L-Aspartate => H+ + N-Carbamoyl-L-aspartate + Phosphate  (cytosol)
   Genes: CylT011735-RA or CylT025259-RA

24. Cytidylate kinase (dCMP) (CYTK2), EC 2.7.4.13, 2.7.4.14, 2.7.4.25
   ATP C10H12N5O13P3 + DCMP <=> ADP C10H12N5O10P2 + DCDP  (cytosol)
   Genes: CylT006139-RA or CylT013221-RA or CylT019327-RA

25. Nucleoside-diphosphate kinase (ATP:dCDP) (NDPK7), EC 2.7.4.6
   ATP C10H12N5O13P3 + DCDP => ADP C10H12N5O10P2 + DCTP  (cytosol)
   Genes: CylT002234-RA or CylT004545-RA or CylT007589-RA or CylT011031-RA or CylT013659-RA or CylT018575-RA or CylT019465-RA

26. DCMP deaminase (DCMPDA), EC 3.5.4.12
   H+ + H2O + DCMP => Ammonium + DUMP C9H11N2O8P  (cytosol)
   Genes: CylT021089-RA or CylT029079-RA

27. Thymidylate synthase (TMDS), EC 2.1.1.45
   5,10-Methylenetetrahydrofolate + DUMP C9H11N2O8P <=> 7,8-Dihydrofolate + DTMP C10H13N2O8P  (cytosol)
   Genes: CylT001087-RA or CylT004041-RA or CylT013379-RA
   Note: Reaction included by getModelFromHomology

28. DTMP kinase (DTMPK), EC 2.7.4.12, 2.7.4.13, 2.7.4.9
   ATP C10H12N5O13P3 + DTMP C10H13N2O8P => ADP C10H12N5O10P2 + DTDP C10H13N2O11P2  (cytosol)
   Genes: CylT012035-RA
   Note: Reaction included by getModelFromHomology

29. DTDP phosphohydrolase (DTPH), EC 3.6.1.-, 3.6.1.5
   DTDP C10H13N2O11P2 + H2O => DTMP C10H13N2O8P + H+ + Phosphate  (cytosol)
   Genes: CylT000430-RA or CylT006464-RA
   Note: Reaction included by getModelFromHomology

30. 5'-nucleotidase (dTMP) (NTD5), EC 3.1.3.35, 3.1.3.5, 3.1.3.89
   DTMP C10H13N2O8P + H2O => Phosphate + Thymidine C10H14N2O5  (cytosol)
   Genes: CylT003149-RA
   Note: Reaction included by getModelFromHomology

31. Nucleoside-diphosphate kinase (ATP:dTDP) (NDPK4), EC 2.7.4.6
   ATP C10H12N5O13P3 + DTDP C10H13N2O11P2 => ADP C10H12N5O10P2 + DTTP C10H13N2O14P3  (cytosol)
   Genes: CylT002234-RA or CylT004545-RA or CylT007589-RA or CylT011031-RA or CylT013659-RA or CylT018575-RA or CylT019465-RA

32. DTTP nucleotidohydrolase (NTP9), EC 3.6.1.39, 3.6.1.5
   DTTP C10H13N2O14P3 + H2O => DTDP C10H13N2O11P2 + H+ + Phosphate  (cytosol)
   Genes: CylT000430-RA or CylT006464-RA
   Note: Reaction included by getModelFromHomology

33. Uridylate kinase (dUMP) (URIDK2r), EC 2.7.4.13, 2.7.4.4, 2.7.4.9
   ATP C10H12N5O13P3 + DUMP C9H11N2O8P => ADP C10H12N5O10P2 + DUDP C9H11N2O11P2  (cytosol)
   Genes: CylT012035-RA
   Note: Reaction included by getModelFromHomology

34. Nucleoside-diphosphate kinase (ATP:dUDP) (NDPK6), EC 2.7.4.6
   ATP C10H12N5O13P3 + DUDP C9H11N2O11P2 => ADP C10H12N5O10P2 + DUTP  (cytosol)
   Genes: CylT002234-RA or CylT004545-RA or CylT007589-RA or CylT011031-RA or CylT013659-RA or CylT018575-RA or CylT019465-RA

35. 5'-nucleotidase (dUMP) (NTD1), EC 3.1.3.5, 3.1.3.89
   DUMP C9H11N2O8P + H2O => Deoxyuridine + Phosphate  (cytosol)
   Genes: CylT003149-RA
   Note: Reaction included by getModelFromHomology

Genes: CylT001512-RA, CylT004222-RA, CylT007496-RA, CylT008721-RA, CylT011148-RA, CylT013695-RA, CylT002414-RA, CylT001087-RA, CylT004041-RA, CylT013379-RA, CylT012035-RA, CylT006625-RA, CylT007723-RA, CylT003483-RA, CylT000430-RA, CylT006464-RA, CylT003149-RA, CylT002581-RA, CylT027821-RA, CylT029381-RA, CylT020491-RA, CylT005590-RA, CylT015133-RA, CylT002645-RA, CylT023493-RA, CylT025843-RA, CylT011735-RA, CylT025259-RA, CylT006139-RA, CylT013221-RA, CylT019327-RA, CylT021089-RA, CylT029079-RA, CylT002234-RA, CylT004545-RA, CylT007589-RA, CylT011031-RA, CylT013659-RA, CylT018575-RA, CylT019465-RA, CylT013699-RA, CylT010825-RA